One subsystem of Lactobacillus plantarum strain Lp510 (Tjmoutinho/Lactobacillus), a genome-scale metabolic model of Lactiplantibacillus plantarum: 9 reactions and 20 genes.
The model file names no subsystems; reactions are grouped by the subsystem or pathway that their identifiers have in BiGG, VMH, KEGG or MetaCyc, so a group may be only a fragment of its pathway.

1. (R)-Lactate:ferricytochrome-c 2-oxidoreductase, EC 1.1.2.4
   2 Cytochrome c3+ + D-Lactate <=> Pyruvate + 2 H+ + 2 Cytochrome c2+  (cytosol)
   Genes: 1590_._587_._peg_._1244 or 1590_._587_._peg_._3410

2. Pyruvate:oxygen 2-oxidoreductase (phosphorylating), EC 1.2.3.3
   O2 + Phosphate + Pyruvate + H+ => CO2 + H2O2 + Acetylphosphate  (cytosol)
   Genes: 1590_._587_._peg_._1752 or 1590_._587_._peg_._2584 or 1590_._587_._peg_._2586 or 1590_._587_._peg_._3389 or 1590_._587_._peg_._3392

3. ATP:pyruvate,water phosphotransferase, EC 2.7.9.2
   H2O + ATP + Pyruvate => Phosphate + AMP + Phosphoenolpyruvate + 3 H+  (cytosol)
   Genes: 1590_._587_._peg_._1131

4. (R)-Lactate:NAD+ oxidoreductase, EC 1.1.1.28
   NAD + D-Lactate <=> NADH + Pyruvate + H+  (cytosol)
   Genes: (1590_._587_._peg_._1244 or 1590_._587_._peg_._3410) or (1590_._587_._peg_._1244 or 1590_._587_._peg_._3410)

5. (S)-Lactate:ferricytochrome-c 2-oxidoreductase, EC 1.1.2.3
   2 Cytochrome c3+ + L-Lactate <=> Pyruvate + 2 H+ + 2 Cytochrome c2+  (cytosol)
   Genes: 1590_._587_._peg_._1518 or 1590_._587_._peg_._2936 or 1590_._587_._peg_._3094 or 1590_._587_._peg_._394 or 1590_._587_._peg_._530

6. Acetyl-CoA:formate C-acetyltransferase, EC 2.3.1.54
   Acetyl-CoA + Formate <=> CoA + Pyruvate  (cytosol)
   Genes: (1590_._587_._peg_._1727 or 1590_._587_._peg_._2363) or (1590_._587_._peg_._1725 or 1590_._587_._peg_._2364)

7. oxaloacetate carboxy-lyase (pyruvate-forming), EC 1.1.1.38, 1.1.1.40, 4.1.1.112
   Oxaloacetate + H+ => CO2 + Pyruvate  (cytosol)
   Genes: 1590_._587_._peg_._978

8. (S)-malate:NAD+ oxidoreductase (decarboxylating), EC 1.1.1.38, 1.1.1.39
   NAD + L-Malate => NADH + CO2 + Pyruvate  (cytosol)
   Genes: 1590_._587_._peg_._409

9. (S)-Malate:NADP+ oxidoreductase(oxaloacetate-decarboxylating), EC 1.1.1.40
   NADP + L-Malate => NADPH + CO2 + Pyruvate  (cytosol)
   Genes: 1590_._587_._peg_._397

Subsystem: Pyruvate metabolism